One subsystem of AGORA2 Escherichia coli O08, a genome-scale metabolic model of Escherichia coli O08, version 2.01: 39 reactions and 37 genes.

- CMP + 2 H+ + Plasmenylethanolamine <-> 1-Alkenyl-2-acylglycerol + CDP-ethanolamine(1-) in the cytosol. R07384, encoded by C202_RS23550 or WP_000964126.1. MetaNetX MNXR17268.
- Ethanolamine -> Acetaldehyde + Ammonium in the cytosol. Ethanolamine ammonia-lyase (EC 4.3.1.7), encoded by (C202_RS12460 or WP_000769961.1) or (WP_000372364.1 or C202_RS12465) or (C202_RS18705 or WP_000423729.1). Rhea 15316; KEGG R00749; MetaNetX MNXR97968.
- Ethanolamine + phosphate -> (2-Aminoethyl)phosphonate + Hydrogen peroxide in the cytosol. Ethanolamine phosphorylase (EC 4.99.1.-), encoded by C202_RS07835. MetaNetX MNXR15609.
- Acetyl-CoA + D-Glucosamine 1-phosphate -> N-Acetyl-D-glucosamine 1-phosphate + CoA + H+ in the cytosol. glucosamine-1-phosphate N-acetyltransferase (EC 2.3.1.157), encoded by 1227814.3.3747_5_4.peg. MetaNetX MNXR2417.
- ATP + Ammonium + Undecaprenyl-diphospho-N-acetylmuramoyl-(N-acetylglucosamine)-L-alanyl-D-glutamyl-L-lysyl-D-alanyl-D-alanine -> ADP + H+ + phosphate + Undecaprenyl-diphospho-N-acetylmuramoyl-(N-acetylglucosamine)-L-alanyl-D-glutaminyl-L-lysyl-D-alanyl-D-alanine in the cytosol. glutamine synthetase (uaaAgld) (EC 6.3.1.2), encoded by C202_RS05325. MetaNetX MNXR83019.
- 3-hydroxyadipyl-CoA + NAD+ -> 2 H+ + NADH + 3-Oxoadipyl-CoA in the cytosol. 3-hydroxybutyryl-CoA dehydrogenase (EC 1.1.1.157), no gene assigned.
- Glycerol 3-phosphate + fa6coa,Iso-C16:0 CoA Isohexadecanoyl-CoA <-> 1-hexadecanoyl-sn-glycerol 3-phosphate + CoA in the cytosol. Hexadecanoyl(palmitoyl)-glycerol-3-phosphate O-acyltransferase, encoded by (C202_RS04420 or WP_001272796.1) or (C202_RS09260 and C202_RS18910). MetaNetX MNXR80496.
- D-Glucosamine 1-phosphate <-> D-Glucosamine 6-phosphate in the cytosol. phosphoglucosamine mutase (EC 5.4.2.10), encoded by 1227814.3.3183_3.peg. MetaNetX MNXR4183.
- Glycerol 3-phosphate + Stearoyl-CoA (n-C18:0CoA) -> 1-octadecanoyl-sn-glycerol 3-phosphate + CoA in the cytosol. Stearoyl-glycerol-3-phosphate O-acyltransferase, encoded by (C202_RS04420 or WP_001272796.1) or (C202_RS09260 and C202_RS18910). MetaNetX MNXR92341.
- Glycerol 3-phosphate + Tetradecanoyl-CoA (n-C14:0CoA) <-> 1-tetradecanoyl-sn-glycerol 3-phosphate + CoA in the cytosol. Tetradecanoyl-CoA(myristoyl)-glycerol-3-phosphate O-acyltransferase, encoded by (C202_RS04420 or WP_001272796.1) or (C202_RS09260 and C202_RS18910). MetaNetX MNXR28660.
- dTDP-4-dehydro-6-deoxy-alpha-D-glucose(2-) + L-glutamate -> 2-Oxoglutarate + dTDP-4-amino-4,6-dideoxy-D-galactose in the cytosol. dTDP-4-amino-4,6-dideoxy-D-glucose transaminase (EC 2.6.1.59), encoded by C202_RS05710. MetaNetX MNXR76035.
- Acetyl-CoA + dTDP-4-amino-4,6-dideoxy-D-galactose -> CoA + dTDP-4-acetamido-4,6-dideoxy-D-galactose + H+ in the cytosol. dTDP-4-amino-4,6-dideoxy-D-glucose acetyltransferase (EC 2.3.1.210), encoded by C202_RS05715. MetaNetX MNXR94268.
- dTDP-4-dehydro-6-deoxy-alpha-D-glucose(2-) -> dTDP-4-dehydro-6-deoxy-L-mannose(2-) in the cytosol. DTDP-4-Dehydrorhamnose 3, 5-Epimerase (EC 5.1.3.13), no gene assigned. MetaNetX MNXR74752.
- Myristoyllipoteichoic acid (n=24), linked, unsubstituted + 24 UDP-N-acetyl-alpha-D-glucosamine(2-) <-> 24 H+ + Myristoyllipoteichoic acid (n=24), linked, N-acetyl-D-glucosamine + 24 UDP in the cytosol. myristoyl-lipoteichoic acid synthesis (n=24), linked, N-acetylglucosamine substituted (EC 2.7.8.-), encoded by C202_RS05745. MetaNetX MNXR67455.
- Palmitoyllipoteichoic acid (n=24), linked, unsubstituted + 24 UDP-N-acetyl-alpha-D-glucosamine(2-) <-> 24 H+ + Palmitoyllipoteichoic acid (n=24), linked, N-acetyl-D-glucosamine + 24 UDP in the cytosol. palmitoyl-lipoteichoic acid synthesis (n=24), linked, N-acetylglucosamine substituted (EC 2.7.8.-), encoded by C202_RS05745. MetaNetX MNXR67454.
- Stearoyllipoteichoic acid (n=24), linked, unsubstituted + 24 UDP-N-acetyl-alpha-D-glucosamine(2-) <-> 24 H+ + Stearoyllipoteichoic acid (n=24), linked, N-acetyl-D-glucosamine + 24 UDP in the cytosol. stearoyl-lipoteichoic acid synthesis (n=24), linked, N-acetylglucosamine substituted (EC 2.7.8.-), encoded by C202_RS05745. MetaNetX MNXR67456.
- Anteisopentadecanoyllipoteichoic acid (n=24), linked, unsubstituted + 24 UDP-N-acetyl-alpha-D-glucosamine(2-) <-> Anteisopentadecanoyllipoteichoic acid (n=24), linked, N-acetyl-D-glucosamine + 24 H+ + 24 UDP in the cytosol. anteisopentadecanoyl-lipoteichoic acid synthesis (n=24), linked, N-acetylglucosamine substituted (EC 2.7.8.-), encoded by C202_RS05745. MetaNetX MNXR67461.
- Anteisoheptadecanoyllipoteichoic acid (n=24), linked, unsubstituted + 24 UDP-N-acetyl-alpha-D-glucosamine(2-) <-> Anteisoheptadecanoyllipoteichoic acid (n=24), linked, N-acetyl-D-glucosamine + 24 H+ + 24 UDP in the cytosol. anteisoheptadecanoyl-lipoteichoic acid synthesis (n=24), linked, N-acetylglucosamine substituted (EC 2.7.8.-), encoded by C202_RS05745. MetaNetX MNXR67458.
- Isotetradecanoyllipoteichoic acid (n=24), linked, unsubstituted + 24 UDP-N-acetyl-alpha-D-glucosamine(2-) <-> 24 H+ + Isotetradecanoyllipoteichoic acid (n=24), linked, N-acetyl-D-glucosamine + 24 UDP in the cytosol. isotetradecanoyl-lipoteichoic acid synthesis (n=24), linked, N-acetylglucosamine substituted (EC 2.7.8.-), encoded by C202_RS05745. MetaNetX MNXR67459.
- Isopentadecanoyllipoteichoic acid (n=24), linked, unsubstituted + 24 UDP-N-acetyl-alpha-D-glucosamine(2-) <-> 24 H+ + Isopentadecanoyllipoteichoic acid (n=24), linked, N-acetyl-D-glucosamine + 24 UDP in the cytosol. isopentadecanoyl-lipoteichoic acid synthesis (n=24), linked, N-acetylglucosamine substituted (EC 2.7.8.-), encoded by C202_RS05745. MetaNetX MNXR67460.
- Isohexadecanoyllipoteichoic acid (n=24), linked, unsubstituted + 24 UDP-N-acetyl-alpha-D-glucosamine(2-) <-> 24 H+ + Isohexadecanoyllipoteichoic acid (n=24), linked, N-acetyl-D-glucosamine + 24 UDP in the cytosol. isohexadecanoyl-lipoteichoic acid synthesis (n=24), linked, N-acetylglucosamine substituted (EC 2.7.8.-), encoded by C202_RS05745. MetaNetX MNXR67462.
- Isoheptadecanoyllipoteichoic acid (n=24), linked, unsubstituted + 24 UDP-N-acetyl-alpha-D-glucosamine(2-) <-> 24 H+ + Isoheptadecanoyllipoteichoic acid (n=24), linked, N-acetyl-D-glucosamine + 24 UDP in the cytosol. isoheptadecanoyl-lipoteichoic acid synthesis (n=24), linked, N-acetylglucosamine substituted (EC 2.7.8.-), encoded by C202_RS05745. MetaNetX MNXR67457.
- H+ + NADPH + UDP-N-acetyl-3-O-(1-carboxyvinyl)-D-glucosamine -> NADP+ + UDP-N-acetylmuramate in the cytosol. UDP-N-acetylenolpyruvoylglucosamine reductase (EC 1.1.1.158), encoded by C202_RS04785 or WP_001697543.1. MetaNetX MNXR55988.
- L-alanine + ATP + UDP-N-acetylmuramate -> ADP + H+ + phosphate + UDP-N-acetylmuramoyl-L-alanine in the cytosol. UDP-N-acetylmuramoyl-L-alanine synthetase (EC 6.3.2.8), encoded by C202_RS23530 or (WP_000044825.1 or WP_000919231.1). MetaNetX MNXR55986.
- ATP + D-Glutamate + UDP-N-acetylmuramoyl-L-alanine -> ADP + H+ + phosphate + UDP-N-acetylmuramoyl-L-alanyl-D-glutamate in the cytosol. UDP-N-acetylmuramoyl-L-alanyl-D-glutamate synthetase (EC 6.3.2.9), encoded by C202_RS23545. MetaNetX MNXR5205.
- ATP + L-lysine + UDP-N-acetylmuramoyl-L-alanyl-D-glutamate <-> ADP + H+ + phosphate + UDP-N-acetylmuramoyl-L-alanyl-alpha-D-glutamyl-L-lysine in the cytosol. UDP-N-acetylmuramoyl-L-alanyl-D-glutamate:L-lysine ligase, encoded by WP_001298273.1 or C202_RS10085.
- meso-2,6-Diaminoheptanedioate + ATP + UDP-N-acetylmuramoyl-L-alanyl-D-glutamate -> ADP + H+ + phosphate + UDP-N-acetylmuramoyl-L-alanyl-D-gamma-glutamyl-meso-2,6-diaminopimelate in the cytosol. UDP-N-acetylmuramoyl-L-alanyl-D-glutamyl-meso-2,6-diaminopimelate synthetase (EC 6.3.2.13), encoded by C202_RS23560. MetaNetX MNXR5186.
- D-Alanyl-D-alanine + ATP + UDP-N-acetylmuramoyl-L-alanyl-D-gamma-glutamyl-meso-2,6-diaminopimelate -> ADP + H+ + phosphate + UDP-N-acetylmuramoyl-L-alanyl-D-glutamyl-meso-2,6-diaminopimeloyl-D-alanyl-D-alanine in the cytosol. UDP-N-acetylmuramoyl-L-alanyl-D-glutamyl-meso-2,6-diaminopimeloyl-D-alanyl-D-alanine synthetase (EC 6.3.2.15), no gene assigned. MetaNetX MNXR5251.
- Undecaprenyl phosphate + UDP-N-acetylmuramoyl-L-alanyl-D-glutamyl-meso-2,6-diaminopimeloyl-D-alanyl-D-alanine -> Undecaprenyl-diphospho-N-acetylmuramoyl-L-alanyl-D-glutamyl-meso-2,6-diaminopimeloyl-D-alanyl-D-alanine + UMP in the cytosol. phospho-N-acetylmuramoyl-pentapeptide-transferase (meso-2,6-diaminopimelate) (EC 2.7.8.13), encoded by C202_RS23550 or WP_000964126.1. MetaNetX MNXR4101.
- UDP-N-acetyl-alpha-D-glucosamine(2-) + Undecaprenyl-diphospho-N-acetylmuramoyl-L-alanyl-D-glutamyl-meso-2,6-diaminopimeloyl-D-alanyl-D-alanine -> H+ + Undecaprenyl-diphospho-N-acetylmuramoyl-(N-acetylglucosamine)-L-ala-D-glu-meso-2,6-diaminopimeloyl-D-ala-D-ala + UDP in the cytosol. UDP-N-acetylglucosamine-N-acetylmuramyl-(pentapeptide)pyrophosphoryl-undecaprenol N-acetylglucosamine transferase (EC 2.4.1.227), encoded by WP_000016559.1 or C202_RS23535. MetaNetX MNXR55985.
- ATP + Ammonium + Undecaprenyl-diphospho-N-acetylmuramoyl-(N-acetylglucosamine)-L-ala-D-glu-meso-2,6-diaminopimeloyl-D-ala-D-ala -> ADP + H+ + phosphate + Undecaprenyl-diphospho-N-acetylmuramoyl-(N-acetylglucosamine)-L-alanyl-D-glutaminyl-meso-2,6-diaminopimeloyl-D-alanyl-D-alanine in the cytosol. glutamine synthetase (uaagmda) (EC 6.3.1.2), encoded by C202_RS05325. MetaNetX MNXR83021.
- Peptidoglycan polymer (n-1 subunits) + H+ + Undecaprenyl-diphospho-N-acetylmuramoyl-(N-acetylglucosamine)-L-ala-D-glu-meso-2,6-diaminopimeloyl-D-ala-D-ala -> Peptidoglycan polymer (n subunits) + CO2 + Undecaprenyl diphosphate in the cytosol. Peptidoglycan subunit synthesis, encoded by C202_RS07730 or C202_RS23245. MetaNetX MNXR67415.
- H2O + Undecaprenyl diphosphate -> H+ + phosphate + Undecaprenyl phosphate in the cytosol. undecaprenyl-diphosphatase (EC 3.6.1.27), encoded by WP_001305111.1 or WP_000892317.1 or C202_RS09270. MetaNetX MNXR55989.
- UDP-N-acetyl-alpha-D-glucosamine(2-) + Undecaprenyl phosphate -> UMP + Undecaprenyl diphospho N-acetyl-glucosamine in the cytosol. UDP-N-acetylglucosamine:undecaprenylphosphate N-acetylglucosamine -1-phosphate transferase (EC 2.7.8.33), encoded by C202_RS05745. MetaNetX MNXR81467.
- UDP-N-acetylmuramoyl-L-alanyl-gamma-D-glutamyl-L-lysyl-D-alanyl-D-alanine + Undecaprenyl phosphate -> Undecaprenyl-diphospho-N-acetylmuramoyl-L-alanyl-gamma-D-glutamyl-L-lysyl-D-alanyl-D-alanine + UMP in the cytosol. phospho-N-acetylmuramoyl-pentapeptide-transferase (gamma-glutamate) (EC 2.7.8.13), encoded by C202_RS23550 or WP_000964126.1. MetaNetX MNXR55822.
- Undecaprenyl-diphospho-N-acetylmuramoyl-L-alanyl-gamma-D-glutamyl-L-lysyl-D-alanyl-D-alanine + UDP-N-acetyl-alpha-D-glucosamine(2-) -> H+ + Undecaprenyl-diphospho-N-acetylmuramoyl-(N-acetylglucosamine)-L-alanyl-gamma-D-glutamyl-L-lysyl-D-alanyl-D-alanine + UDP in the cytosol. UDP-N-acetylglucosamine-N-acetylmuramyl-(pentapeptide)pyrophosphoryl-undecaprenol N-acetylglucosamine transferase (EC 2.4.1.227), encoded by WP_000016559.1 or C202_RS23535. MetaNetX MNXR55984.
- ATP + Ammonium + Undecaprenyl-diphospho-N-acetylmuramoyl-(N-acetylglucosamine)-L-alanyl-gamma-D-glutamyl-L-lysyl-D-alanyl-D-alanine -> ADP + H+ + phosphate + Undecaprenyl-diphospho-N-acetylmuramoyl-(N-acetylglucosamine)-L-alanyl-D-isoglutaminyl-L-lysyl-D-alanyl-D-alanine in the cytosol. glutamine synthetase (uaaGgla) (EC 6.3.1.2), encoded by C202_RS05325. MetaNetX MNXR83020.
- Farnesyl diphosphate + 8 Isopentenyl diphosphate -> 8 Diphosphate + Undecaprenyl diphosphate in the cytosol. Undecaprenyl diphosphate synthase (EC 2.5.1.31), encoded by C202_RS23130. MetaNetX MNXR55990.
- 2-Octaprenyl-6-methoxy-1,4-benzoquinone + S-Adenosyl-L-methionine -> 2-Octaprenyl-3-methyl-6-methoxy-1,4-benzoquinone + S-Adenosyl-L-homocysteine + H+ in the cytosol. URFGTT (EC 2.1.1.-), encoded by 1227814.3.3843_13.peg. MetaNetX MNXR56039.

Genes: C202_RS05745, WP_001298273.1, C202_RS10085, C202_RS23550, WP_000964126.1, C202_RS12460, WP_000769961.1, WP_000372364.1, C202_RS12465, C202_RS18705, WP_000423729.1, C202_RS07835, 1227814.3.3747_5_4.peg, C202_RS05325, C202_RS04420, WP_001272796.1, C202_RS09260, C202_RS18910, C202_RS07730, C202_RS23245, 1227814.3.3183_3.peg, C202_RS05715, C202_RS05710, C202_RS23560, WP_000016559.1, C202_RS23535, C202_RS23545, C202_RS23530, WP_000044825.1, WP_000919231.1, C202_RS04785, WP_001697543.1, WP_001305111.1, WP_000892317.1, C202_RS09270, C202_RS23130, 1227814.3.3843_13.peg

Subsystem: Cell wall biosynthesis